Pyruvate metabolism in Streptococcus pneumoniae 5185 06
Subsystem of AGORA2 Streptococcus pneumoniae 5185 06, a genome-scale metabolic model of Streptococcus pneumoniae 5185 06, version 2.01. It holds 15 reactions and 17 genes.

reaction | equation | compartment | EC | gene rule | PMID
acetaldehyde dehydrogenase (acetylating) | Acetaldehyde + CoA + NAD+ ⇌ Acetyl-CoA + H+ + NADH | cytosol | 1.2.1.10 | - | -
Acetyl-CoA:carbon-dioxide ligase (ADP-forming) | Acetyl-CoA + Carboxybiotin-carboxyl-carrier protein → Holocarboxylase (biotin covalent bound to Lys residue of apoC) + Malonyl-CoA | cytosol | 6.4.1.2 | SPAR127_RS05305 and SPAR127_RS05300 | -
phosphotransacetylase | Acetyl-CoA + phosphate ⇌ Acetyl phosphate + CoA | cytosol | 2.3.1.8 | SPAR127_RS06945 | -
acetate kinase | Acetate + ATP ⇌ Acetyl phosphate + ADP | cytosol | 2.7.2.1 | SPAR127_RS12845 | -
alcohol dehydrogenase (glycerol) | D-Glyceraldehyde + H+ + NADH ⇌ Glycerol + NAD+ | cytosol | 1.1.1.1 | SPAR127_RS11580 or SPAR127_RS04770 | -
Lactaldehyde Dehydrogenase | H2O + (S)-lactaldehyde + NAD+ → 2 H+ + L-lactate + NADH | cytosol | 1.2.1.22 | SPAR127_RS13500 | -
L-Lactate dehydrogenase, irreversible | 2 Ferricytochrome c + L-lactate → 2 Ferrocytochrome C + 2 H+ + Pyruvate | cytosol | - | SPAR127_RS07840 | -
pyruvate formate lyase | CoA + Pyruvate → Acetyl-CoA + Formate | cytosol | 2.3.1.54 | (SPAR127_RS04610 or SPAR127_RS05445) or (SPAR127_RS12440 or SPAR127_RS04580) | -
pyruvate oxidase | H+ + O2 + phosphate + Pyruvate → Acetyl phosphate + CO2 + Hydrogen peroxide | cytosol | 1.2.3.3 | SPAR127_RS06630 | -
L-Lactate dehydrogenase (ubiquinone) | L-lactate + Ubiquinone-8 → Pyruvate + Ubiquinol-8 | cytosol | 1.1.2.3 | SPAR127_RS07840 | -
L-Lactate dehydrogenase (menaquinone) | L-lactate + Menaquinone 8 → Menaquinol 8 + Pyruvate | cytosol | 1.1.2.3 | SPAR127_RS07840 | -
phosphoenolpyruvate carboxylase, reversible | H+ + Oxaloacetate + phosphate ⇌ CO2 + H2O + Phosphoenolpyruvate | cytosol | 4.1.1.31 | SPAR127_RS07340 | -
Dihydroxyacetone phosphotransferase | glycerone + Phosphoenolpyruvate → Dihydroxyacetone phosphate + Pyruvate | cytosol | 2.7.1.121 | SPAR127_RS07235 or SPAR127_RS07235 | -
Hydroxyacylglutathione Hydrolase | H2O + (R)-S-lactoylglutathionate(1-) → Reduced glutathione + H+ + D-lactate | cytosol | 3.1.2.6 | SPAR127_RS10685 | -
Lactoylglutathione Lyase | Reduced glutathione + methylglyoxal → (R)-S-lactoylglutathionate(1-) | cytosol | 4.4.1.5 | SPAR127_RS09035 | -